One subsystem of Citrobacter_portucalensis_Metacyc (JunGeng/Microbiota-D3), a genome-scale metabolic model of Citrobacter portucalensis: 6 reactions and 15 genes.

- (S)-malate <=> fumarate + H2O in the system. fumarase;fumarate hydratase;fumarase C;fumarase A;fumarase B (EC 4.2.1.2), encoded by fumD or WP_008784695.1 or fumA or WP_057068971.1 or WP_079933991.1.
- fumarate + MQH2 <=> Menaquinones + succinate in the system. fumarate reductase (EC 1.3.5.4), encoded by frdD or frdC or frdA or WP_008785993.1.
- acetoacetate + succinyl-CoA <=> acetoacetyl-CoA + succinate in the system. succinyl-CoA:acetoacetate CoA-transferase (EC 2.8.3.5), encoded by LY264_RS12750 or WP_079934045.1.
- acetyl-CoA + oxaloacetate + H2O => citrate + coenzyme A + H+ in the system. citrate synthase (EC 2.3.3.16, 2.3.3.1), encoded by prpC or WP_060682567.1.
- citrate <=> cis-aconitate + H2O in the system. citrate hydro-lyase;citrate dehydratase;citrate hydro-lyase (cis-aconitate-forming);aconitase;aconitate hydratase;Cytoplasmic aconitate hydratase, encoded by WP_008786215.1 or WP_079934111.1.
- cis-aconitate + H2O <=> D-threo-isocitrate in the system. D-threo-isocitrate hydro-lyase (cis-aconitate-forming);aconitate hydratase;aconitase, encoded by WP_079934111.1.

Subsystem: TCA cycle VIII (helicobacter)